AGORA2 Enterococcus faecalis 62: Cholesterol metabolism
Organism: Enterococcus faecalis 62
4 reactions and 5 genes.

1. Dimethylallyltranstransferase (DMATT), EC 2.5.1.1
   Dimethylallyl diphosphate + Isopentenyl diphosphate -> Geranyl diphosphate + Diphosphate  (cytosol)
   Genes: unknown genes and EF62_RS07180 and unknown gene

2. Geranyltranstransferase (GRTT), EC 2.5.1.10
   Geranyl diphosphate + Isopentenyl diphosphate -> Farnesyl diphosphate + Diphosphate  (cytosol)
   Genes: unknown gene and EF62_RS07180 and unknown genes

3. Farnesyltranstransferase (FRTT), EC 2.5.1.29
   Farnesyl diphosphate + Isopentenyl diphosphate -> 2-trans,6-trans,10-trans-geranylgeranyl diphosphate(3-) + Diphosphate  (cytosol)
   Genes: (EF62_RS01650 or EF62_RS12415) or EF62_RS01645

4. Farnesyltranstransferase (Trans, Trans, Cis-Geranylgeranyl Diphosphate-Generating) (FT), EC 2.5.1.-
   Farnesyl diphosphate + Isopentenyl diphosphate -> Diphosphate + trans,trans,cis-Geranylgeranyl diphosphate  (cytosol)
   Genes: EF62_RS13885